Fatty acid degradation - Pantoea sp. PSNIH1
KEGG pathway pant00071
Organism: Pantoea sp. PSNIH1 (Prokaryotes > Bacteria > Enterobacteria > Pantoea)
Projected from a reference pathway through KEGG orthologs, so not all of it need apply to this organism.
Class: Metabolism > Lipid metabolism

[beta-Oxidation (module M00087, complete in this genome)]
1) Palmitoyl-CoA => trans-Hexadec-2-enoyl-CoA. Palmitoyl-CoA + FAD <=> trans-Hexadec-2-enoyl-CoA + FADH2 (R01279, EC 1.3.99.-). Catalysed by acyl-CoA dehydrogenase: fadE (PSNIH1_09055).
2) trans-Hexadec-2-enoyl-CoA <=> (S)-3-Hydroxyhexadecanoyl-CoA. (S)-3-Hydroxyhexadecanoyl-CoA <=> trans-Hexadec-2-enoyl-CoA + H2O (R04738, EC 4.2.1.17). Catalysed by 3-hydroxyacyl-CoA dehydrogenase / enoyl-CoA hydratase / 3-hydroxybutyryl-CoA epimerase: fadJ (PSNIH1_00280); 3-hydroxyacyl-CoA dehydrogenase / enoyl-CoA hydratase / 3-hydroxybutyryl-CoA epimerase / enoyl-CoA isomerase: fadB (PSNIH1_06550).
3) (S)-3-Hydroxyhexadecanoyl-CoA <=> 3-Oxopalmitoyl-CoA. (S)-3-Hydroxyhexadecanoyl-CoA + NAD+ <=> 3-Oxopalmitoyl-CoA + NADH + H+ (R04737, EC 1.1.1.35). Catalysed by 3-hydroxyacyl-CoA dehydrogenase / enoyl-CoA hydratase / 3-hydroxybutyryl-CoA epimerase: fadJ; 3-hydroxyacyl-CoA dehydrogenase / enoyl-CoA hydratase / 3-hydroxybutyryl-CoA epimerase / enoyl-CoA isomerase: fadB.
4) 3-Oxopalmitoyl-CoA <=> Tetradecanoyl-CoA + Acetyl-CoA. Tetradecanoyl-CoA + Acetyl-CoA <=> CoA + 3-Oxopalmitoyl-CoA (R03991, EC 2.3.1.16). Catalysed by acetyl-CoA acyltransferase: fadA (PSNIH1_06545), PSNIH1_00285.
5) Tetradecanoyl-CoA => trans-Tetradec-2-enoyl-CoA. Tetradecanoyl-CoA + FAD <=> trans-Tetradec-2-enoyl-CoA + FADH2 (R03990, EC 1.3.99.-). Catalysed by acyl-CoA dehydrogenase: fadE.
6) trans-Tetradec-2-enoyl-CoA <=> (S)-3-Hydroxytetradecanoyl-CoA. (S)-3-Hydroxytetradecanoyl-CoA <=> trans-Tetradec-2-enoyl-CoA + H2O (R04740, EC 4.2.1.17). Catalysed by 3-hydroxyacyl-CoA dehydrogenase / enoyl-CoA hydratase / 3-hydroxybutyryl-CoA epimerase: fadJ; 3-hydroxyacyl-CoA dehydrogenase / enoyl-CoA hydratase / 3-hydroxybutyryl-CoA epimerase / enoyl-CoA isomerase: fadB.
7) (S)-3-Hydroxytetradecanoyl-CoA <=> 3-Oxotetradecanoyl-CoA. (S)-3-Hydroxytetradecanoyl-CoA + NAD+ <=> 3-Oxotetradecanoyl-CoA + NADH (R04739, EC 1.1.1.35). Catalysed by 3-hydroxyacyl-CoA dehydrogenase / enoyl-CoA hydratase / 3-hydroxybutyryl-CoA epimerase: fadJ; 3-hydroxyacyl-CoA dehydrogenase / enoyl-CoA hydratase / 3-hydroxybutyryl-CoA epimerase / enoyl-CoA isomerase: fadB.
8) 3-Oxotetradecanoyl-CoA <=> Lauroyl-CoA + Acetyl-CoA. Lauroyl-CoA + Acetyl-CoA <=> CoA + 3-Oxotetradecanoyl-CoA (R03858, EC 2.3.1.16). Catalysed by acetyl-CoA acyltransferase: fadA, PSNIH1_00285.
9) Lauroyl-CoA => 2-trans-Dodecenoyl-CoA. Lauroyl-CoA + FAD <=> 2-trans-Dodecenoyl-CoA + FADH2 (R03857, EC 1.3.99.-). Catalysed by acyl-CoA dehydrogenase: fadE.
10) 2-trans-Dodecenoyl-CoA <=> (S)-3-Hydroxydodecanoyl-CoA. (S)-3-Hydroxydodecanoyl-CoA <=> 2-trans-Dodecenoyl-CoA + H2O (R04170, EC 4.2.1.17). Catalysed by 3-hydroxyacyl-CoA dehydrogenase / enoyl-CoA hydratase / 3-hydroxybutyryl-CoA epimerase: fadJ; 3-hydroxyacyl-CoA dehydrogenase / enoyl-CoA hydratase / 3-hydroxybutyryl-CoA epimerase / enoyl-CoA isomerase: fadB.
11) (S)-3-Hydroxydodecanoyl-CoA <=> 3-Oxododecanoyl-CoA. (S)-3-Hydroxydodecanoyl-CoA + NAD+ <=> 3-Oxododecanoyl-CoA + NADH + H+ (R04741, EC 1.1.1.35). Catalysed by 3-hydroxyacyl-CoA dehydrogenase / enoyl-CoA hydratase / 3-hydroxybutyryl-CoA epimerase: fadJ; 3-hydroxyacyl-CoA dehydrogenase / enoyl-CoA hydratase / 3-hydroxybutyryl-CoA epimerase / enoyl-CoA isomerase: fadB.
12) 3-Oxododecanoyl-CoA <=> Decanoyl-CoA + Acetyl-CoA. Decanoyl-CoA + Acetyl-CoA <=> CoA + 3-Oxododecanoyl-CoA (R04742, EC 2.3.1.16). Catalysed by acetyl-CoA acyltransferase: fadA, PSNIH1_00285.
13) Decanoyl-CoA => trans-Dec-2-enoyl-CoA. Decanoyl-CoA + FAD <=> trans-Dec-2-enoyl-CoA + FADH2 (R04754, EC 1.3.99.-). Catalysed by acyl-CoA dehydrogenase: fadE.
14) trans-Dec-2-enoyl-CoA <=> (S)-Hydroxydecanoyl-CoA. (S)-Hydroxydecanoyl-CoA <=> trans-Dec-2-enoyl-CoA + H2O (R04744, EC 4.2.1.17). Catalysed by 3-hydroxyacyl-CoA dehydrogenase / enoyl-CoA hydratase / 3-hydroxybutyryl-CoA epimerase: fadJ; 3-hydroxyacyl-CoA dehydrogenase / enoyl-CoA hydratase / 3-hydroxybutyryl-CoA epimerase / enoyl-CoA isomerase: fadB.
15) (S)-Hydroxydecanoyl-CoA <=> 3-Oxodecanoyl-CoA. Reaction R04743. No gene is listed for this step.
16) 3-Oxodecanoyl-CoA <=> Octanoyl-CoA + Acetyl-CoA. Octanoyl-CoA + Acetyl-CoA <=> CoA + 3-Oxodecanoyl-CoA (R03778, EC 2.3.1.16). Catalysed by acetyl-CoA acyltransferase: fadA, PSNIH1_00285.
17) Octanoyl-CoA => trans-Oct-2-enoyl-CoA. Octanoyl-CoA + FAD <=> trans-Oct-2-enoyl-CoA + FADH2 (R03777, EC 1.3.99.-). Catalysed by acyl-CoA dehydrogenase: fadE.
18) trans-Oct-2-enoyl-CoA <=> (S)-3-Hydroxyoctanoyl-CoA. (S)-3-Hydroxyoctanoyl-CoA <=> trans-Oct-2-enoyl-CoA + H2O (R04746, EC 4.2.1.17). Catalysed by 3-hydroxyacyl-CoA dehydrogenase / enoyl-CoA hydratase / 3-hydroxybutyryl-CoA epimerase: fadJ; 3-hydroxyacyl-CoA dehydrogenase / enoyl-CoA hydratase / 3-hydroxybutyryl-CoA epimerase / enoyl-CoA isomerase: fadB.
19) (S)-3-Hydroxyoctanoyl-CoA <=> 3-Oxooctanoyl-CoA. (S)-3-Hydroxyoctanoyl-CoA + NAD+ <=> 3-Oxooctanoyl-CoA + NADH + H+ (R04745, EC 1.1.1.35). Catalysed by 3-hydroxyacyl-CoA dehydrogenase / enoyl-CoA hydratase / 3-hydroxybutyryl-CoA epimerase: fadJ; 3-hydroxyacyl-CoA dehydrogenase / enoyl-CoA hydratase / 3-hydroxybutyryl-CoA epimerase / enoyl-CoA isomerase: fadB.
20) 3-Oxooctanoyl-CoA <=> Hexanoyl-CoA + Acetyl-CoA. Hexanoyl-CoA + Acetyl-CoA <=> CoA + 3-Oxooctanoyl-CoA (R04747, EC 2.3.1.16). Catalysed by acetyl-CoA acyltransferase: fadA, PSNIH1_00285.
21) Hexanoyl-CoA => trans-Hex-2-enoyl-CoA. Hexanoyl-CoA + FAD <=> trans-Hex-2-enoyl-CoA + FADH2 (R04751, EC 1.3.99.-). Catalysed by acyl-CoA dehydrogenase: fadE.
22) trans-Hex-2-enoyl-CoA <=> (S)-Hydroxyhexanoyl-CoA. (S)-Hydroxyhexanoyl-CoA <=> trans-Hex-2-enoyl-CoA + H2O (R04749, EC 4.2.1.17). Catalysed by 3-hydroxyacyl-CoA dehydrogenase / enoyl-CoA hydratase / 3-hydroxybutyryl-CoA epimerase: fadJ; 3-hydroxyacyl-CoA dehydrogenase / enoyl-CoA hydratase / 3-hydroxybutyryl-CoA epimerase / enoyl-CoA isomerase: fadB.
23) (S)-Hydroxyhexanoyl-CoA <=> 3-Oxohexanoyl-CoA. (S)-Hydroxyhexanoyl-CoA + NAD+ <=> 3-Oxohexanoyl-CoA + NADH + H+ (R04748, EC 1.1.1.35). Catalysed by 3-hydroxyacyl-CoA dehydrogenase / enoyl-CoA hydratase / 3-hydroxybutyryl-CoA epimerase: fadJ; 3-hydroxyacyl-CoA dehydrogenase / enoyl-CoA hydratase / 3-hydroxybutyryl-CoA epimerase / enoyl-CoA isomerase: fadB.
24) 3-Oxohexanoyl-CoA <=> Butanoyl-CoA + Acetyl-CoA. Acetyl-CoA + Butanoyl-CoA <=> CoA + 3-Oxohexanoyl-CoA (R01177, EC 2.3.1.16). Catalysed by acetyl-CoA acyltransferase: fadA, PSNIH1_00285.
25) Butanoyl-CoA => Crotonoyl-CoA. Butanoyl-CoA + FAD <=> FADH2 + Crotonoyl-CoA (R01175, EC 1.3.99.-). Catalysed by acyl-CoA dehydrogenase: fadE.
26) Crotonoyl-CoA <=> (S)-3-Hydroxybutanoyl-CoA. (S)-3-Hydroxybutanoyl-CoA <=> Crotonoyl-CoA + H2O (R03026, EC 4.2.1.17). Catalysed by 3-hydroxyacyl-CoA dehydrogenase / enoyl-CoA hydratase / 3-hydroxybutyryl-CoA epimerase: fadJ; 3-hydroxyacyl-CoA dehydrogenase / enoyl-CoA hydratase / 3-hydroxybutyryl-CoA epimerase / enoyl-CoA isomerase: fadB.
27) (S)-3-Hydroxybutanoyl-CoA <=> Acetoacetyl-CoA. (S)-3-Hydroxybutanoyl-CoA + NAD+ <=> Acetoacetyl-CoA + NADH + H+ (R01975, EC 1.1.1.35). Catalysed by 3-hydroxyacyl-CoA dehydrogenase / enoyl-CoA hydratase / 3-hydroxybutyryl-CoA epimerase: fadJ; 3-hydroxyacyl-CoA dehydrogenase / enoyl-CoA hydratase / 3-hydroxybutyryl-CoA epimerase / enoyl-CoA isomerase: fadB.
28) Acetoacetyl-CoA <=> Acetyl-CoA. 2 Acetyl-CoA <=> CoA + Acetoacetyl-CoA (R00238, EC 2.3.1.16). Catalysed by acetyl-CoA acyltransferase: fadA, PSNIH1_00285.

[Further reactions]
- Hexadecanoic acid <=> Palmitoyl-CoA. ATP + Hexadecanoic acid + CoA <=> AMP + Palmitoyl-CoA + Diphosphate (R01280, EC 6.2.1.3). Catalysed by long-chain-fatty-acid---CoA ligase: PSNIH1_14405.
- (S)-3-Hydroxybutanoyl-CoA <=> (R)-3-Hydroxybutanoyl-CoA (R03276, EC 5.1.2.3). Catalysed by 3-hydroxyacyl-CoA dehydrogenase / enoyl-CoA hydratase / 3-hydroxybutyryl-CoA epimerase: fadJ; 3-hydroxyacyl-CoA dehydrogenase / enoyl-CoA hydratase / 3-hydroxybutyryl-CoA epimerase / enoyl-CoA isomerase: fadB.
- Acyl-carrier protein + Long-chain fatty acid <=> Long-chain acyl-[acyl-carrier protein]. ATP + Long-chain fatty acid + Acyl-carrier protein <=> AMP + Diphosphate + Long-chain acyl-[acyl-carrier protein] (R01406, EC 6.2.1.20). Catalysed by acyl-[acyl-carrier-protein]-phospholipid O-acyltransferase / long-chain-fatty-acid--[acyl-carrier-protein] ligase: PSNIH1_02305.
- cis,cis-3,6-Dodecadienoyl-CoA <=> trans,cis-Lauro-2,6-dienoyl-CoA (R04756, EC 5.3.3.8). Catalysed by 3-hydroxyacyl-CoA dehydrogenase / enoyl-CoA hydratase / 3-hydroxybutyryl-CoA epimerase / enoyl-CoA isomerase: fadB.
- Primary alcohol <=> Aldehyde. Primary alcohol + NAD+ <=> Aldehyde + NADH + H+ (R00623, EC 1.1.1.1). Catalysed by S-(hydroxymethyl)glutathione dehydrogenase / alcohol dehydrogenase: PSNIH1_16210, PSNIH1_19905; acetaldehyde dehydrogenase / alcohol dehydrogenase: PSNIH1_14190.

[Modules complete in this genome]
- beta-Oxidation, acyl-CoA synthesis (M00086)
- beta-Oxidation (M00087)
